Glycine, serine and threonine metabolism in Lachnospiraceae bacterium AD3010
Subsystem of 1410621.0 (lanl/friendlyNets), a genome-scale metabolic model of Lachnospiraceae bacterium AD3010. It holds 16 reactions and 17 genes.
The model file names no subsystems; reactions are grouped by the subsystem or pathway that their identifiers have in BiGG, VMH, KEGG or MetaCyc, so a group may be only a fragment of its pathway.

- ATP + L-Aspartate ⇌ 4-Phospho-L-aspartate + ADP in the cytosol. ATP:L-aspartate 4-phosphotransferase (EC 2.7.2.4), encoded by MCX4270040.1.
- NADPH + H+ + 4-Phospho-L-aspartate → NADP + Phosphate + L-Aspartate4-semialdehyde in the cytosol. L-Aspartate-4-semialdehyde:NADP+ oxidoreductase (phosphorylating) (EC 1.2.1.11), encoded by MCX4269204.1.
- L-Homoserine + NAD ⇌ NADH + H+ + L-Aspartate4-semialdehyde in the cytosol. L-Homoserine:NAD+ oxidoreductase (EC 1.1.1.3), encoded by MCX4269423.1.
- NADP + L-Homoserine ⇌ NADPH + H+ + L-Aspartate4-semialdehyde in the cytosol. L-Homoserine:NADP+ oxidoreductase (EC 1.1.1.3), encoded by MCX4269423.1.
- O-Phospho-L-homoserine + H2O → Phosphate + L-Threonine in the cytosol. O-phospho-L-homoserine phosphate-lyase (adding water;L-threonine-forming) (EC 4.2.3.1, 4.2.99.2), encoded by MCX4268272.1 or MCX4269057.1.
- L-Threonine → 2-Oxobutyrate + NH3 in the cytosol. L-threonine ammonia-lyase (2-oxobutanoate-forming) (EC 4.3.1.19), encoded by MCX4269506.1.
- NAD + L-Threonine ⇌ L-2-Amino-acetoacetate + NADH + H+ in the cytosol. L-Threonine:NAD+ oxidoreductase (EC 1.1.1.103), encoded by MCX4269032.1.
- L-Threonine ⇌ Glycine + Acetaldehyde in the cytosol. L-threonine acetaldehyde-lyase (glycine-forming) (EC 4.1.2.5), encoded by MCX4270441.1.
- H2O + Glycine + 5-10-Methylenetetrahydrofolate ⇌ Tetrahydrofolate + L-Serine in the cytosol. 5,10-Methylenetetrahydrofolate:glycine hydroxymethyltransferase (EC 2.1.2.1), encoded by MCX4270044.1.
- L-Serine → Pyruvate + NH3 in the cytosol. L-serine ammonia-lyase (EC 4.2.1.13, 4.3.1.17, 4.3.1.19), encoded by (MCX4269321.1 and MCX4269320.1) or MCX4269506.1.
- L-Serine + Indoleglycerol phosphate → H2O + L-Tryptophan + Glyceraldehyde3-phosphate in the cytosol. L-serine hydro-lyase [adding 1-C-(indol-3-yl)glycerol 3-phosphate; L-tryptophan and glyceraldehyde-3-phosphate-forming] (EC 4.2.1.20), encoded by MCX4267899.1 and MCX4267898.1.
- L-Allothreonine ⇌ Glycine + Acetaldehyde in the cytosol. L-Allothreonine acetaldehyde-lyase (EC 4.1.2.48, 4.1.2.49, 4.1.2.5), encoded by MCX4270441.1.
- NAD + 3-Phosphoglycerate ⇌ 3-Phosphonooxypyruvate + NADH + H+ in the cytosol. 3-Phospho-D-glycerate:NAD+ 2-oxidoreductase (EC 1.1.1.95), encoded by MCX4269941.1.
- phosphoserine + 2-Oxoglutarate ⇌ L-Glutamate + 3-Phosphonooxypyruvate in the cytosol. 3-Phosphoserine:2-oxoglutarate aminotransferase (EC 2.6.1.52), encoded by MCX4269942.1.
- NAD + Choline ⇌ Betaine aldehyde + NADH + H+ in the cytosol. choline dehydrogenase (EC 1.1.1.1), encoded by MCX4268161.1 or MCX4268319.1.
- H2O + phosphoserine → Phosphate + L-Serine in the cytosol. O-phospho-L-serine phosphohydrolase (EC 3.1.3.3), no gene assigned.

Genes: MCX4269321.1, MCX4269320.1, MCX4269506.1, MCX4270040.1, MCX4270044.1, MCX4269423.1, MCX4269204.1, MCX4268272.1, MCX4269057.1, MCX4269941.1, MCX4269032.1, MCX4270441.1, MCX4268161.1, MCX4268319.1, MCX4267899.1, MCX4267898.1, MCX4269942.1